Phenylalanine, tyrosine and tryptophan biosynthesis - Brucella suis ZW043
KEGG pathway bsw00400
Organism: Brucella suis ZW043 (Prokaryotes > Bacteria > Alphaproteobacteria > Brucella)
The steps and any description are KEGG's general ones. This genome's genes are matched to them by orthology.
Class: Metabolism > Amino acid metabolism

Shikimate pathway, phosphoenolpyruvate + erythrose-4P => chorismate (module M00022, complete in this genome):
1) Phosphoenolpyruvate + D-Erythrose 4-phosphate => 2-Dehydro-3-deoxy-D-arabino-heptonate 7-phosphate. Phosphoenolpyruvate + D-Erythrose 4-phosphate + H2O <=> 2-Dehydro-3-deoxy-D-arabino-heptonate 7-phosphate + Orthophosphate (R01826, EC 2.5.1.54). Catalysed by 3-deoxy-7-phosphoheptulonate synthase: IY71_05030.
2) 2-Dehydro-3-deoxy-D-arabino-heptonate 7-phosphate => 3-Dehydroquinate. 2-Dehydro-3-deoxy-D-arabino-heptonate 7-phosphate <=> 3-Dehydroquinate + Orthophosphate (R03083, EC 4.2.3.4). Catalysed by 3-dehydroquinate synthase: IY71_10250.
3) 3-Dehydroquinate <=> 3-Dehydroshikimate. 3-Dehydroquinate <=> 3-Dehydroshikimate + H2O (R03084, EC 4.2.1.10). Catalysed by 3-dehydroquinate dehydratase II: IY71_04530, IY71_12540.
4) 3-Dehydroshikimate <=> Shikimate. Shikimate + NADP+ <=> 3-Dehydroshikimate + NADPH + H+ (R02413, EC 1.1.1.25). Catalysed by shikimate dehydrogenase: IY71_10455.
5) Shikimate => Shikimate 3-phosphate. ATP + Shikimate <=> ADP + Shikimate 3-phosphate (R02412, EC 2.7.1.71). Catalysed by shikimate kinase: IY71_10255.
6) Shikimate 3-phosphate <=> 5-O-(1-Carboxyvinyl)-3-phosphoshikimate. Phosphoenolpyruvate + Shikimate 3-phosphate <=> Orthophosphate + 5-O-(1-Carboxyvinyl)-3-phosphoshikimate (R03460, EC 2.5.1.19). Catalysed by 3-phosphoshikimate 1-carboxyvinyltransferase: IY71_11140.
7) 5-O-(1-Carboxyvinyl)-3-phosphoshikimate => Chorismate. 5-O-(1-Carboxyvinyl)-3-phosphoshikimate <=> Chorismate + Orthophosphate (R01714, EC 4.2.3.5). Catalysed by chorismate synthase: IY71_02190.

Tryptophan biosynthesis, chorismate => tryptophan (module M00023, complete in this genome):
1) Chorismate => Anthranilate. Chorismate + Ammonia <=> Anthranilate + Pyruvate + H2O (R00985, EC 4.1.3.27). Catalysed by anthranilate synthase: IY71_07690. Alternatively: Chorismate + L-Glutamine <=> Anthranilate + Pyruvate + L-Glutamate (R00986, EC 4.1.3.27). Catalysed by anthranilate synthase: IY71_07690.
2) Anthranilate <=> N-(5-Phospho-D-ribosyl)anthranilate. N-(5-Phospho-D-ribosyl)anthranilate + Diphosphate <=> Anthranilate + 5-Phospho-alpha-D-ribose 1-diphosphate (R01073, EC 2.4.2.18). Catalysed by anthranilate phosphoribosyltransferase: IY71_05665.
3) N-(5-Phospho-D-ribosyl)anthranilate <=> 1-(2-Carboxyphenylamino)-1-deoxy-D-ribulose 5-phosphate (R03509, EC 5.3.1.24). Catalysed by phosphoribosylanthranilate isomerase: IY71_10650.
4) 1-(2-Carboxyphenylamino)-1-deoxy-D-ribulose 5-phosphate <=> Indoleglycerol phosphate. 1-(2-Carboxyphenylamino)-1-deoxy-D-ribulose 5-phosphate <=> Indoleglycerol phosphate + CO2 + H2O (R03508, EC 4.1.1.48). Catalysed by indole-3-glycerol phosphate synthase: IY71_05670.
5) Indoleglycerol phosphate <=> L-Tryptophan. L-Serine + Indoleglycerol phosphate <=> L-Tryptophan + D-Glyceraldehyde 3-phosphate + H2O (R02722, EC 4.2.1.20). Catalysed by tryptophan synthase alpha chain: trpA (IY71_10635); tryptophan synthase beta chain: IY71_10645.

Phenylalanine biosynthesis, chorismate => phenylpyruvate => phenylalanine (module M00024, partly present):
1) Chorismate <=> Prephenate (R01715, EC 5.4.99.5). Catalysed by chorismate mutase: IY71_08940.
2) Prephenate => Phenylpyruvate. Prephenate <=> Phenylpyruvate + H2O + CO2 (R01373, EC 4.2.1.51). Catalysed by prephenate dehydratase: IY71_00080.
3) Phenylpyruvate <=> L-Phenylalanine. L-Phenylalanine + 2-Oxoglutarate <=> Phenylpyruvate + L-Glutamate (R00694, EC 2.6.1.1, 2.6.1.9). Catalysed by aspartate aminotransferase: IY71_07345; histidinol-phosphate aminotransferase: IY71_03230, IY71_09745.

Further reactions:
* Prephenate <=> 3-(4-Hydroxyphenyl)pyruvate. Prephenate + NAD+ <=> 3-(4-Hydroxyphenyl)pyruvate + CO2 + NADH + H+ (R01728, EC 1.3.1.12). Catalysed by cyclohexadieny/prephenate dehydrogenase: IY71_09750.
* 3-(4-Hydroxyphenyl)pyruvate <=> L-Tyrosine. L-Tyrosine + 2-Oxoglutarate <=> 3-(4-Hydroxyphenyl)pyruvate + L-Glutamate (R00734, EC 2.6.1.1, 2.6.1.9). Catalysed by aspartate aminotransferase: IY71_07345; histidinol-phosphate aminotransferase: IY71_03230, IY71_09745.
* L-Arogenate => L-Tyrosine. L-Arogenate + NAD+ <=> L-Tyrosine + CO2 + NADH + H+ (R00732, EC 1.3.1.43). Catalysed by cyclohexadieny/prephenate dehydrogenase: IY71_09750.
* L-Arogenate => L-Phenylalanine. L-Arogenate <=> L-Phenylalanine + H2O + CO2 (R00691, EC 4.2.1.51). Catalysed by prephenate dehydratase: IY71_00080.
* Indoleglycerol phosphate <=> Indole. Indoleglycerol phosphate <=> Indole + D-Glyceraldehyde 3-phosphate (R02340, EC 4.2.1.20). Catalysed by tryptophan synthase alpha chain: trpA; tryptophan synthase beta chain: IY71_10645.
* Indole => L-Tryptophan. L-Serine + Indole <=> L-Tryptophan + H2O (R00674, EC 4.2.1.20). Catalysed by tryptophan synthase alpha chain: trpA; tryptophan synthase beta chain: IY71_10645.

Modules complete in this genome:
* Shikimate pathway, phosphoenolpyruvate + erythrose-4P => chorismate (M00022)
* Tryptophan biosynthesis, chorismate => tryptophan (M00023)
